Cardiolipin Biosynthesis CL(i-12:0/a-25:0/i-15:0/i-17:0)[rac] (SMP0550884)

Organism: Bos taurus
Category: Metabolite Pathway / Metabolic
Propagated by homology from SMP0371888

Description:
Cardiolipin (CL) is an important component of the inner mitochondrial membrane where it constitutes about 20% of the total lipid composition. It is essential for the optimal function of numerous enzymes that are involved in mitochondrial energy metabolism (Wikipedia). Cardiolipin biosynthesis occurs mainly in the mitochondria, but there also exists an alternative synthesis route for CDP-diacylglycerol that takes place in the endoplasmic reticulum. This second route may supplement this pathway. All membrane-localized enzymes are coloured dark green in the image. First, dihydroxyacetone phosphate (or glycerone phosphate) from glycolysis is used by the cytosolic enzyme glycerol-3-phosphate dehydrogenase [NAD(+)] to synthesize sn-glycerol 3-phosphate. Second, the mitochondrial outer membrane enzyme glycerol-3-phosphate acyltransferase esterifies an acyl-group to the sn-1 position of sn-glycerol 3-phosphate to form 1-acyl-sn-glycerol 3-phosphate (lysophosphatidic acid or LPA). Third, the enzyme 1-acyl-sn-glycerol-3-phosphate acyltransferase converts LPA into phosphatidic acid (PA or 1,2-diacyl-sn-glycerol 3-phosphate) by esterifying an acyl-group to the sn-2 position of the glycerol backbone. PA is then transferred to the inner mitochondrial membrane to continue cardiolipin synthesis. Fourth, magnesium-dependent phosphatidate cytidylyltransferase catalyzes the conversion of PA into CDP-diacylglycerol. Fifth, CDP-diacylglycerol--glycerol-3-phosphate 3-phosphatidyltransferase synthesizes phosphatidylglycerophosphate (PGP). Sixth, phosphatidylglycerophosphatase and protein-tyrosine phosphatase dephosphorylates PGP to form phosphatidylglycerol (PG). Last, cardiolipin synthase catalyzes the synthesis of cardiolipin by transferring a phosphatidyl group from a second CDP-diacylglycerol to PG. It requires a divalent metal cation cofactor.

Reactions among these elements:
1. Dihydroxyacetone phosphate + NADH => Glycerol 3-phosphate + NAD; enzyme: Glycerol-3-phosphate dehydrogenase [NAD(+)], cytoplasmic (GPD1)
2. Isododecanoyl-CoA + Glycerol 3-phosphate => Coenzyme A + LysoPA(i-12:0/0:0); enzyme: Glycerol-3-phosphate acyltransferase
3. LysoPA(i-12:0/0:0) + Anteisopentacosanoyl-CoA => PA(i-12:0/a-25:0) + Coenzyme A; enzyme: 1-Acyl-sn-glycerol-3-phosphate acyltransferase epsilon
4. Cytidine triphosphate + PA(i-12:0/a-25:0) => Pyrophosphate + CDP-DG(i-12:0/a-25:0); enzyme: Phosphatidate cytidylyltransferase 2
5. CDP-DG(i-12:0/a-25:0) + Glycerol 3-phosphate => PGP(i-12:0/a-25:0) + Cytidine monophosphate; enzyme: CDP-diacylglycerol--glycerol-3-phosphate 3-phosphatidyltransferase, mitochondrial

Proteins:
Glycerol-3-phosphate dehydrogenase [NAD(+)], cytoplasmic (GPD1, Q5EA88); Glycerol-3-phosphate dehydrogenase [NAD(+)], cytoplasmic (GPD1, Q2HJE6); Phosphatidate cytidylyltransferase 2 (CDS2, A0JNC1); CDP-diacylglycerol--glycerol-3-phosphate 3-phosphatidyltransferase, mitochondrial (PGS1, Q2KJ28); Glycerol-3-phosphate acyltransferase; 1-Acyl-sn-glycerol-3-phosphate acyltransferase epsilon; Phosphatidylglycerophosphatase and protein-tyrosine phosphatase 1; Cardiolipin synthase

Genes in the diagram:
GPAM, AGPAT4, PTPMT1, CRLS1

Metabolites:
Anteisopentacosanoyl-CoA; CDP-DG(i-12:0/a-25:0); CDP-DG(i-15:0/i-17:0); Coenzyme A; Cytidine monophosphate; Cytidine triphosphate; Dihydroxyacetone phosphate; Glycerol 3-phosphate; Hydrogen Ion; Isododecanoyl-CoA; LysoPA(i-12:0/0:0); NAD; NADH; PA(i-12:0/a-25:0); PG(16:0/16:0); PGP(i-12:0/a-25:0); Phosphate; Pyrophosphate; Water

References:
PMID 16305752, PMID 16276094, PMID 19393038